Cysteine and methionine metabolism - Leifsonia xyli subsp. cynodontis DSM 46306
KEGG pathway lxy00270
Organism: Leifsonia xyli subsp. cynodontis DSM 46306 (Prokaryotes > Bacteria > Actinomycetota > Leifsonia)
Derived from the reference map by orthology, which does not show that the pathway is active here.
Class: Metabolism > Amino acid metabolism

Cysteine and methionine are sulfur-containing amino acids. Cysteine is synthesized from serine through different pathways in different organism groups. In bacteria and plants, cysteine is converted from serine (via acetylserine) by transfer of hydrogen sulfide. In animals, methionine-derived homocysteine is used as sulfur source and its condensation product with serine (cystathionine) is converted to cysteine. Cysteine is metabolized to pyruvate in multiple routes. Methionine is an essential amino acid, which animals cannot synthesize. In bacteria and plants, methionine is synthesized from aspartate. S-Adenosylmethionine (SAM), synthesized from methionine and ATP, is a methyl group donor in many important transfer reactions including DNA methylation for regulation of gene expression. SAM may also be used to regenerate methionine in the methionine salvage pathway.

Cysteine biosynthesis, serine => cysteine (module M00021, complete in this genome):
(1) L-Serine <=> O-Acetyl-L-serine. L-Serine + Acetyl-CoA <=> O-Acetyl-L-serine + CoA (R00586, EC 2.3.1.30). Catalysed by serine O-acetyltransferase: O159_20320.
(2) O-Acetyl-L-serine + Hydrogen sulfide => L-Cysteine. O-Acetyl-L-serine + Hydrogen sulfide <=> L-Cysteine + Acetate (R00897, EC 2.5.1.47). Catalysed by cysteine synthase: O159_20310.

Methionine biosynthesis, aspartate => homoserine => methionine (module M00017, partly present):
(1) L-Aspartate => 4-Phospho-L-aspartate. ATP + L-Aspartate <=> ADP + 4-Phospho-L-aspartate (R00480, EC 2.7.2.4). Catalysed by aspartate kinase: O159_23910.
(2) 4-Phospho-L-aspartate => L-Aspartate 4-semialdehyde. L-Aspartate 4-semialdehyde + Orthophosphate + NADP+ <=> 4-Phospho-L-aspartate + NADPH + H+ (R02291, EC 1.2.1.11). Catalysed by aspartate-semialdehyde dehydrogenase: O159_23900.
(3) L-Aspartate 4-semialdehyde <=> L-Homoserine. L-Homoserine + NAD+ <=> L-Aspartate 4-semialdehyde + NADH + H+ (R01773, EC 1.1.1.3). Catalysed by homoserine dehydrogenase: O159_20370. Alternatively: L-Homoserine + NADP+ <=> L-Aspartate 4-semialdehyde + NADPH + H+ (R01775, EC 1.1.1.3). Catalysed by homoserine dehydrogenase: O159_20370.
(4) L-Homoserine <=> O-Succinyl-L-homoserine. Reaction R01777. No gene is listed for this step.
(5) O-Succinyl-L-homoserine => L-Cystathionine. O-Succinyl-L-homoserine + L-Cysteine <=> L-Cystathionine + Succinate (R03260, EC 2.5.1.48). Catalysed by cystathionine gamma-synthase: O159_24240.
(6) From the product of step 3: L-Homoserine => O-Phospho-L-homoserine. ATP + L-Homoserine <=> ADP + O-Phospho-L-homoserine (R01771, EC 2.7.1.39). Catalysed by homoserine kinase: O159_20350.
(7) O-Phospho-L-homoserine => L-Cystathionine. Reaction R13363. No gene is listed for this step.
(8) L-Cystathionine => L-Homocysteine. L-Cystathionine + H2O <=> L-Homocysteine + Ammonia + Pyruvate (R01286, EC 4.4.1.13). Catalysed by cysteine-S-conjugate beta-lyase: O159_11390.
(9) L-Homocysteine => L-Methionine. 5-Methyltetrahydropteroyltri-L-glutamate + L-Homocysteine <=> Tetrahydropteroyltri-L-glutamate + L-Methionine (R04405, EC 2.1.1.14). Catalysed by 5-methyltetrahydropteroyltriglutamate--homocysteine methyltransferase: O159_17620.

Methionine degradation (module M00035, partly present):
(1) L-Methionine => S-Adenosyl-L-methionine. Orthophosphate + Diphosphate + S-Adenosyl-L-methionine <=> ATP + L-Methionine + H2O (R00177, EC 2.5.1.6). Catalysed by S-adenosylmethionine synthetase: O159_12000.
(2) S-Adenosyl-L-methionine => S-Adenosyl-L-homocysteine. S-Adenosyl-L-methionine + DNA cytosine <=> S-Adenosyl-L-homocysteine + 5-Methylcytosine in DNA (R04858, EC 2.1.1.37). Catalysed by DNA (cytosine-5)-methyltransferase 1: O159_17170.
(3) S-Adenosyl-L-homocysteine => L-Homocysteine. S-Adenosyl-L-homocysteine + H2O <=> Adenosine + L-Homocysteine (R00192, EC 3.13.2.1). Catalysed by adenosylhomocysteinase: O159_22530.
(4) L-Serine + L-Homocysteine => L-Cystathionine. Reaction R01290. No gene is listed for this step.

Further reactions:
* Methanethiol => L-Methionine. O-Acetyl-L-homoserine + Methanethiol <=> L-Methionine + Acetate (R00651, EC 2.5.1.49). Catalysed by O-acetylhomoserine (thiol)-lyase: O159_21880.
* O-Acetyl-L-homoserine => L-Homocysteine. O-Acetyl-L-homoserine + Hydrogen sulfide <=> L-Homocysteine + Acetate (R01287, EC 2.5.1.49). Catalysed by O-acetylhomoserine (thiol)-lyase: O159_21880.
* O-Acetyl-L-homoserine => L-Homocysteine. O-Acetyl-L-homoserine + Thiosulfate + Thioredoxin + H+ <=> L-Homocysteine + Sulfite + Thioredoxin disulfide + Acetate (R02026). Catalysed by cystathionine gamma-synthase: O159_24240; O-acetylhomoserine (thiol)-lyase: O159_21880.
* O-Acetyl-L-homoserine => L-Cystathionine. O-Acetyl-L-homoserine + L-Cysteine <=> L-Cystathionine + Acetate (R03217, EC 2.5.1.48). Catalysed by cystathionine gamma-synthase: O159_24240.
* O-Succinyl-L-homoserine => 2-Oxobutanoate. O-Succinyl-L-homoserine + H2O <=> 2-Oxobutanoate + Succinate + Ammonia (R00999, EC 2.5.1.48). Catalysed by cystathionine gamma-synthase: O159_24240.
* 2-Oxobutanoate <=> (S)-2-Aminobutanoate. (S)-2-Aminobutanoate + 2-Oxoglutarate <=> 2-Oxobutanoate + L-Glutamate (R10991, EC 2.6.1.42). Catalysed by branched-chain amino acid aminotransferase: O159_17680.
* O-Succinyl-L-homoserine => L-Homocysteine. O-Succinyl-L-homoserine + Hydrogen sulfide <=> L-Homocysteine + Succinate (R01288, EC 2.5.1.48). Catalysed by cystathionine gamma-synthase: O159_24240.
* L-Cysteine <=> Pyruvate. L-Cysteine + H2O <=> Hydrogen sulfide + Pyruvate + Ammonia (R00782, EC 4.4.1.13). Catalysed by cysteine-S-conjugate beta-lyase: O159_11390.
* Mercaptopyruvate => Pyruvate. Mercaptopyruvate + Thioredoxin <=> Hydrogen sulfide + Pyruvate + Thioredoxin disulfide (R03105, EC 2.8.1.2). Catalysed by thiosulfate/3-mercaptopyruvate sulfurtransferase: O159_07050, O159_11330.
* L-Cystine => Thiocysteine. L-Cystine + H2O <=> Pyruvate + Ammonia + Thiocysteine (R02408, EC 4.4.1.13). Catalysed by cysteine-S-conjugate beta-lyase: O159_11390.
* L-Serine => Dehydroalanine. L-Serine <=> Dehydroalanine + H2O (R00590, EC 4.3.1.17). Catalysed by L-serine dehydratase: O159_07410.
* O-Phospho-L-serine <=> 3-Phosphonooxypyruvate. O-Phospho-L-serine + 2-Oxoglutarate <=> 3-Phosphonooxypyruvate + L-Glutamate (R04173, EC 2.6.1.52). Catalysed by phosphoserine aminotransferase: O159_06880.
* 3-Phosphonooxypyruvate <=> 3-Phospho-D-glycerate. 3-Phospho-D-glycerate + NAD+ <=> 3-Phosphonooxypyruvate + NADH + H+ (R01513, EC 1.1.1.95). Catalysed by D-3-phosphoglycerate dehydrogenase / 2-oxoglutarate reductase: O159_17700.
* O-Phospho-L-serine => L-Cysteine. O-Phospho-L-serine + Hydrogen sulfide <=> L-Cysteine + Orthophosphate (R07274, EC 2.5.1.47). Catalysed by cysteine synthase: O159_20310.

Modules complete in this genome:
* Cysteine biosynthesis, serine => cysteine (M00021)
